. (ModelSEED/MicrobiomeNotebooks): Lysine biosynthesis
Organism: an organism or community that the file does not name
14 reactions and 10 genes.
The model file names no subsystems; reactions are grouped by the subsystem or pathway that their identifiers have in BiGG, VMH, KEGG or MetaCyc, so a group may be only a fragment of its pathway.

1. N-Succinyl-LL-2,6-diaminoheptanedioate amidohydrolase, EC 3.5.1.18
   H2O + N-Succinyl-L-2,6-diaminopimelate <=> Succinate + LL-2,6-Diaminopimelate  (cytosol)
   Genes: OLPOLE_03900 or OLPOLE_18795

2. LL-2,6-Diaminoheptanedioate 2-epimerase, EC 5.1.1.7
   LL-2,6-Diaminopimelate <=> meso-2,6-Diaminopimelate  (cytosol)
   Genes: OLPOLE_18160

3. UDP-N-acetylmuramoyl-L-alanyl-D-glutamate:(L)-meso-2,6-diaminoheptanedioate gamma-ligase (ADP-forming), EC 6.3.2.13
   ATP + meso-2,6-Diaminopimelate + UDP-N-acetylmuramoyl-L-alanyl-D-glutamate => ADP + Phosphate + H+ + UDP-N-acetylmuramoyl-L-alanyl-D-gamma-glutamyl-meso-2-6-diaminopimelate  (cytosol)
   Genes: OLPOLE_13840

4. UDP-N-acetylmuramoyl-L-alanyl-D-glutamyl-meso-2,6-diaminoheptanedioate:D-alanyl-D-alanine ligase(ADP-forming), EC 6.3.2.10, 6.3.2.15
   ATP + Ala-Ala + UDP-N-acetylmuramoyl-L-alanyl-D-gamma-glutamyl-meso-2-6-diaminopimelate => ADP + Phosphate + H+ + UDP-N-acetylmuramoyl-L-alanyl-D-glutamyl-6-carboxy-L-lysyl-D-alanyl- D-alanine  (cytosol)
   Genes: OLPOLE_13835

5. meso-2,6-diaminoheptanedioate carboxy-lyase (L-lysine-forming), EC 4.1.1.20
   H+ + meso-2,6-Diaminopimelate => CO2 + L-Lysine  (cytosol)
   Genes: OLPOLE_10825

6. LL-2,6-diaminoheptanedioate:2-oxoglutarate aminotransferase, EC 2.6.1.83
   2-Oxoglutarate + LL-2,6-Diaminopimelate => H2O + L-Glutamate + H+ + tetrahydrodipicolinate  (cytosol)
   Genes: OLPOLE_18150

7. Acetyl-L,L-diaminopimelate aminotransferase, EC 2.6.1.-
   L-2-Acetamido-6-oxopimelate + L-Glutamate => N-acetyl-LL-2,6-diaminopimelate + 2-Oxoglutarate  (cytosol)

8. N6-Acetyl-LL-2,6-diaminoheptanedioate amidohydrolase, EC 3.5.1.47
   H2O + N-acetyl-LL-2,6-diaminopimelate => Acetate + LL-2,6-Diaminopimelate  (cytosol)

9. 2,3,4,5-Tetrahydrodipicolinate:NADP+ oxidoreductase, EC 1.3.1.26
   NADP + tetrahydrodipicolinate <=> NADPH + H+ + Dihydrodipicolinate  (cytosol)
   Genes: OLPOLE_11575

10. 2,3,4,5-tetrahydrodipicolinate:NADP+ 4-oxidoreductase
   H2O + NADP + tetrahydrodipicolinate <=> NADPH + H+ + (2S,4S)-4-Hydroxy-2,3,4,5-tetrahydrodipicolinate  (cytosol)
   Genes: OLPOLE_11575

11. 2,3,4,5-tetrahydrodipicolinate:NAD+ 4-oxidoreductase, EC 1.17.1.8
   H2O + NAD + tetrahydrodipicolinate <=> NADH + H+ + (2S,4S)-4-Hydroxy-2,3,4,5-tetrahydrodipicolinate  (cytosol)
   Genes: OLPOLE_11575

12. Acetyl-CoA:L-2,3,4,5-tetrahydrodipicolinate N2-acetyltransferase, EC 2.3.1.89
   H2O + Acetyl-CoA + tetrahydrodipicolinate => CoA + L-2-Acetamido-6-oxopimelate  (cytosol)

13. L-aspartate-4-semialdehyde hydro-lyase [adding pyruvate and cyclizing; (2S,4S)-4-hydroxy-2,3,4,5-tetrahydrodipicolinate-forming], EC 4.3.3.7
   Pyruvate + L-Aspartate4-semialdehyde => H2O + H+ + (2S,4S)-4-Hydroxy-2,3,4,5-tetrahydrodipicolinate  (cytosol)
   Genes: (OLPOLE_03730 or OLPOLE_11580) and OLPOLE_03730

14. rxn03012, EC 3.5.99.-
   L-2-Amino-6-oxopimelate => H2O + H+ + tetrahydrodipicolinate  (cytosol)

Genes: OLPOLE_18160, OLPOLE_13840, OLPOLE_10825, OLPOLE_18150, OLPOLE_13835, OLPOLE_11575, OLPOLE_03900, OLPOLE_18795, OLPOLE_03730, OLPOLE_11580